Tryptophan metabolism in Bifidobacterium adolescentis
Subsystem of Bifidobacterium_adolescentis (ChildrenGutMicrobialGEMs), a genome-scale metabolic model of Bifidobacterium adolescentis. It holds 6 reactions.

- L-Tryptophan + O2 → N-Formylkynurenine in the cytosol. L-tryptophan:oxygen 2,3-oxidoreductase (decyclizing) (EC 1.13.11.11), encoded by unknown gene.
- H2O + N-Formylkynurenine → H+ + Formate + L-Kynurenine in the cytosol. N-Formyl-L-kynurenine amidohydrolase (EC 3.5.1.9), encoded by unknown gene.
- H+ + NADPH + O2 + L-Kynurenine → H2O + NADP + 3-Hydroxy-L-kynurenine in the cytosol. L-Kynurenine,NADPH:oxygen oxidoreductase (3-hydroxylating) (EC 1.14.13.9), encoded by unknown gene.
- H2O + 3-Hydroxy-L-kynurenine → H+ + L-Alanine + 3-Hydroxyanthranilate in the cytosol. 3-Hydroxy-L-kynurenine hydrolase (EC 3.7.1.3), encoded by unknown gene.
- O2 + 3-Hydroxyanthranilate → H+ + 2-Amino-3-carboxymuconate semialdehyde in the cytosol. 3-Hydroxyanthranilate:oxygen 3,4-oxidoreductase (decyclizing) (EC 1.13.11.6), encoded by unknown gene.
- 2-Amino-3-carboxymuconate semialdehyde → H2O + Quinolinate in the cytosol. rxn02989, encoded by unknown gene.